One subsystem of KBase model GCF_000220645.1, a genome-scale metabolic model of Methanococcus maripaludis X1: 18 reactions and 15 genes.
The model file names no subsystems; reactions are grouped by the subsystem or pathway that their identifiers have in BiGG, VMH, KEGG or MetaCyc, so a group may be only a fragment of its pathway.

1. ATP:shikimate 3-phosphotransferase, EC 2.7.1.71
   ATP + Shikimate <-> ADP + H+ + 3-phosphoshikimate  (cytosol)
   Genes: GYY_RS01690
   KEGG R02412

2. Phosphoenolpyruvate:3-phosphoshikimate 5-O-(1-carboxyvinyl)-transferase, EC 2.5.1.19
   Phosphoenolpyruvate + 3-phosphoshikimate <-> Phosphate + 5-O--1-Carboxyvinyl-3-phosphoshikimate  (cytosol)
   Genes: aroA [GYY_RS06690]
   KEGG R03460

3. 5-O-(1-Carboxyvinyl)-3-phosphoshikimate phosphate-lyase (chorismate-forming), EC 4.2.3.5
   5-O--1-Carboxyvinyl-3-phosphoshikimate -> Phosphate + Chorismate  (cytosol)
   Genes: aroC [GYY_RS07350]
   KEGG R01714

4. Chorismate pyruvate-lyase (amino-accepting), EC 4.1.3.27
   L-Glutamine + Chorismate -> Pyruvate + L-Glutamate + H+ + Anthranilate  (cytosol)
   Genes: GYY_RS05715 and GYY_RS05710
   KEGG R00986

5. N-(5-Phospho-D-ribosyl)anthranilate:pyrophosphate phosphoribosyl-transferase, EC 2.4.2.18
   Anthranilate + PRPP -> PPi + H+ + N-5-phosphoribosyl-anthranilate  (cytosol)
   Genes: trpD [GYY_RS05720]
   KEGG R01073

6. N-(5-Phospho-beta-D-ribosyl)anthranilate ketol-isomerase, EC 5.3.1.24
   N-5-phosphoribosyl-anthranilate <-> 1-(2-carboxyphenylamino)-1-deoxyribulose 5-phosphate  (cytosol)
   Genes: GYY_RS05705
   KEGG R03509

7. 1-(2-Carboxyphenylamino)-1-deoxy-D-ribulose-5-phosphate carboxy-lyase(cyclizing), EC 4.1.1.48
   H+ + 1-(2-carboxyphenylamino)-1-deoxyribulose 5-phosphate -> H2O + CO2 + Indoleglycerol phosphate  (cytosol)
   Genes: trpC [GYY_RS05725]
   KEGG R03508

8. (1S,2R)-1-C-(indol-3-yl)glycerol 3-phosphate D-glyceraldehyde-3-phosphate-lyase, EC 4.1.2.8, 4.2.1.20
   Indoleglycerol phosphate <-> Glyceraldehyde3-phosphate + indol  (cytosol)
   Genes: trpB [GYY_RS05700] and trpA [GYY_RS05695]
   KEGG R02340

9. L-serine hydro-lyase (adding indole; L-tryptophan-forming), EC 4.2.1.122, 4.2.1.20
   L-Serine + indol -> H2O + L-Tryptophan  (cytosol)
   Genes: trpB [GYY_RS05700] and trpA [GYY_RS05695]
   KEGG R00674

10. chorismate pyruvate-lyase (amino-accepting; anthranilate-forming), EC 4.1.3.27
   NH3 + Chorismate -> H2O + Pyruvate + H+ + Anthranilate  (cytosol)
   Genes: GYY_RS05715 and GYY_RS05710
   KEGG R00985

11. Chorismate pyruvatemutase, EC 5.4.99.5
   Chorismate -> Prephenate  (cytosol)
   KEGG R01715

12. Prephenate:NAD+ oxidoreductase(decarboxylating), EC 1.3.1.12
   NAD + Prephenate -> NADH + CO2 + p-hydroxyphenylpyruvate  (cytosol)
   Genes: GYY_RS08245
   KEGG R01728

13. Prephenate:NADP+ oxidoreductase(decarboxylating), EC 1.3.1.13
   NADP + Prephenate -> NADPH + CO2 + p-hydroxyphenylpyruvate  (cytosol)
   Genes: GYY_RS08245
   KEGG R01730

14. prephenate hydro-lyase (decarboxylating; phenylpyruvate-forming), EC 4.2.1.51, 4.2.1.91
   H+ + Prephenate -> H2O + CO2 + Phenylpyruvate  (cytosol)
   Genes: pheA [GYY_RS08320]
   KEGG R01373

15. Shikimate:NADP+ 3-oxidoreductase, EC 1.1.1.25, 1.1.1.282
   NADP + Shikimate <-> NADPH + H+ + 3-Dehydroshikimate  (cytosol)
   Genes: aroE [GYY_RS05285]
   KEGG R02413

16. Phosphoenolpyruvate:D-erythrose-4-phosphate C-(1-carboxyvinyl)transferase (phosphate hydrolysing, 2-carboxy-2-oxoethyl-forming), EC 2.5.1.54, 4.1.2.15
   H2O + Phosphoenolpyruvate + D-Erythrose4-phosphate -> Phosphate + DAHP  (cytosol)
   KEGG R01826

17. 2-Dehydro-3-deoxy-D-arabino-heptonate 7-phosphate phosphate-lyase (cyclyzing), EC 4.2.3.4
   DAHP -> Phosphate + 5-Dehydroquinate  (cytosol)
   Genes: GYY_RS00045
   KEGG R03083

18. 3-Dehydroquinate hydro-lyase, EC 4.2.1.10
   5-Dehydroquinate -> H2O + 3-Dehydroshikimate  (cytosol)
   Genes: aroD [GYY_RS07645]
   KEGG R03084

Subsystem: Phenylalanine, tyrosine and tryptophan biosynthesis